# Nucleotide metabolism - Fusobacterium periodonticum
KEGG pathway fpei01232
Organism: Fusobacterium periodonticum (Prokaryotes > Bacteria > Fusobacteriota > Fusobacterium)
Projected from a reference pathway through KEGG orthologs, so not all of it need apply to this organism.
Class: Pathway map

Guanine ribonucleotide biosynthesis, IMP => GDP,GTP (module M00050, partly present)
1. IMP => Xanthosine 5'-phosphate. IMP + NAD+ + H2O <=> Xanthosine 5'-phosphate + NADH + H+ (R01130, EC 1.1.1.205). Catalysed by IMP dehydrogenase: C4N17_06860.
2. Xanthosine 5'-phosphate => GMP. ATP + Xanthosine 5'-phosphate + Ammonia <=> AMP + Diphosphate + GMP (R01230, EC 6.3.5.2). Catalysed by GMP synthase (glutamine-hydrolysing): C4N17_00490. Alternatively: ATP + Xanthosine 5'-phosphate + L-Glutamine + H2O <=> AMP + Diphosphate + GMP + L-Glutamate (R01231, EC 6.3.5.2). Catalysed by GMP synthase (glutamine-hydrolysing): C4N17_00490.
3. GMP <=> GDP. ATP + GMP <=> ADP + GDP (R00332, EC 2.7.4.8). Catalysed by guanylate kinase: C4N17_09470.
4. GDP <=> GTP. Reaction R00330. No gene is listed for this step.

Deoxyribonucleotide biosynthesis, ADP/GDP/CDP/UDP => dATP/dGTP/dCTP/dUTP (module M00053, partly present)
1. ADP => dADP. dADP + Thioredoxin disulfide + H2O <=> Thioredoxin + ADP (R02017, EC 1.17.4.1). Catalysed by ribonucleoside-diphosphate reductase alpha chain: C4N17_10060; ribonucleoside-diphosphate reductase beta chain: C4N17_10055.
2. dADP <=> dATP. Reaction R01137. No gene is listed for this step.
3. New starting compound: GDP => dGDP. dGDP + Thioredoxin disulfide + H2O <=> GDP + Thioredoxin (R02019, EC 1.17.4.1). Catalysed by ribonucleoside-diphosphate reductase alpha chain: C4N17_10060; ribonucleoside-diphosphate reductase beta chain: C4N17_10055.
4. dGDP <=> dGTP. Reaction R01857. No gene is listed for this step.
5. New starting compound: CDP => dCDP. dCDP + Thioredoxin disulfide + H2O <=> Thioredoxin + CDP (R02024, EC 1.17.4.1). Catalysed by ribonucleoside-diphosphate reductase alpha chain: C4N17_10060; ribonucleoside-diphosphate reductase beta chain: C4N17_10055.
6. dCDP <=> dCTP. Reaction R02326. No gene is listed for this step.
7. New starting compound: UDP <=> dUDP. dUDP + Thioredoxin disulfide + H2O <=> Thioredoxin + UDP (R02018, EC 1.17.4.1). Catalysed by ribonucleoside-diphosphate reductase alpha chain: C4N17_10060; ribonucleoside-diphosphate reductase beta chain: C4N17_10055.
8. dUDP <=> dUTP. Reaction R02331. No gene is listed for this step.

Pyrimidine deoxyribonucleotide biosynthesis, UDP => dTTP (module M00938, partly present)
1. UDP <=> dUDP. Reaction R02018 (C4N17_10060, C4N17_10055), as in step 7 of module M00053.
2. dUDP <=> dUTP. Reaction R02331. No gene is listed for this step.
3. dUTP => dUMP. dUTP + H2O <=> dUMP + Diphosphate (R02100, EC 3.6.1.23). Catalysed by dUTP diphosphatase: C4N17_02690.
4. dUMP => dTMP. dUMP + 5,10-Methylenetetrahydrofolate <=> Dihydrofolate + dTMP (R02101, EC 2.1.1.45). Catalysed by thymidylate synthase: thyA (C4N17_06755).
5. dTMP => dTDP. ATP + dTMP <=> ADP + dTDP (R02094, EC 2.7.4.9). Catalysed by dTMP kinase: C4N17_05390.
6. dTDP <=> dTTP. Reaction R02093. No gene is listed for this step.

Adenine ribonucleotide biosynthesis, IMP => ADP,ATP (module M00049, partly present)
1. IMP => N6-(1,2-Dicarboxyethyl)-AMP. GTP + IMP + L-Aspartate <=> GDP + Orthophosphate + N6-(1,2-Dicarboxyethyl)-AMP (R01135, EC 6.3.4.4). Catalysed by adenylosuccinate synthase: C4N17_11440.
2. N6-(1,2-Dicarboxyethyl)-AMP => AMP. N6-(1,2-Dicarboxyethyl)-AMP <=> Fumarate + AMP (R01083, EC 4.3.2.2). Catalysed by adenylosuccinate lyase: C4N17_01290.
3. AMP <=> ADP. ATP + AMP <=> 2 ADP (R00127, EC 2.7.4.3). Catalysed by adenylate kinase: C4N17_02510.
4. ADP <=> ATP. Reaction R00331. No gene is listed for this step.

Further reactions
* Adenosine => Inosine. Adenosine + H2O <=> Inosine + Ammonia (R01560, EC 3.5.4.4). Catalysed by purine-nucleoside/S-methyl-5'-thioadenosine phosphorylase / adenosine deaminase: pgeF (C4N17_10195).
* Inosine <=> Hypoxanthine. Inosine + Orthophosphate <=> Hypoxanthine + alpha-D-Ribose 1-phosphate (R01863, EC 2.4.2.1). Catalysed by purine-nucleoside phosphorylase: deoD (C4N17_08260); purine-nucleoside/S-methyl-5'-thioadenosine phosphorylase / adenosine deaminase: pgeF.
* UMP <=> UDP. ATP + UMP <=> ADP + UDP (R00158, EC 2.7.4.22). Catalysed by uridylate kinase: C4N17_12000.
* Guanosine <=> Guanine. Guanosine + Orthophosphate <=> Guanine + alpha-D-Ribose 1-phosphate (R02147, EC 2.4.2.1). Catalysed by purine-nucleoside phosphorylase: deoD; purine-nucleoside/S-methyl-5'-thioadenosine phosphorylase / adenosine deaminase: pgeF.
* Adenine <=> AMP. AMP + Diphosphate <=> Adenine + 5-Phospho-alpha-D-ribose 1-diphosphate (R00190, EC 2.4.2.7). Catalysed by adenine phosphoribosyltransferase: C4N17_01020, C4N17_12655.
* Hypoxanthine => IMP. IMP + Diphosphate <=> Hypoxanthine + 5-Phospho-alpha-D-ribose 1-diphosphate (R01132, EC 2.4.2.8). Catalysed by hypoxanthine phosphoribosyltransferase: hpt (C4N17_01375).
* Deoxyguanosine <=> Guanine. Deoxyguanosine + Orthophosphate <=> Guanine + 2-Deoxy-D-ribose 1-phosphate (R01969, EC 2.4.2.1). Catalysed by purine-nucleoside phosphorylase: deoD.
* Guanine => GMP. GMP + Diphosphate <=> Guanine + 5-Phospho-alpha-D-ribose 1-diphosphate (R01229, EC 2.4.2.8). Catalysed by hypoxanthine phosphoribosyltransferase: hpt.
* dGMP <=> dGDP. ATP + dGMP <=> ADP + dGDP (R02090, EC 2.7.4.8). Catalysed by guanylate kinase: C4N17_09470.
* Uracil => UMP. UMP + Diphosphate <=> Uracil + 5-Phospho-alpha-D-ribose 1-diphosphate (R00966, EC 2.4.2.9). Catalysed by uracil phosphoribosyltransferase: C4N17_07000; pyrimidine operon attenuation protein / uracil phosphoribosyltransferase: C4N17_05610.
* CMP <=> CDP. ATP + CMP <=> ADP + CDP (R00512, EC 2.7.4.25). Catalysed by CMP/dCMP kinase: C4N17_11450.
* dCMP => dUMP. dCMP + H2O <=> dUMP + Ammonia (R01663, EC 3.5.4.12). Catalysed by dCMP deaminase: C4N17_09745.
* dUMP => dUDP. ATP + dUMP <=> ADP + dUDP (R02098, EC 2.7.4.9). Catalysed by dTMP kinase: C4N17_05390.
* dCMP <=> dCDP. ATP + dCMP <=> ADP + dCDP (R01665, EC 2.7.4.25). Catalysed by CMP/dCMP kinase: C4N17_11450.
* dTTP => dTMP. dTTP + H2O <=> dTMP + Diphosphate (R11323, EC 3.6.1.-). Catalysed by nucleoside triphosphate pyrophosphatase: maf (C4N17_04225).
* Adenosine <=> Adenine. Adenosine + Orthophosphate <=> Adenine + alpha-D-Ribose 1-phosphate (R01561, EC 2.4.2.1). Catalysed by purine-nucleoside phosphorylase: deoD; purine-nucleoside/S-methyl-5'-thioadenosine phosphorylase / adenosine deaminase: pgeF.
* Xanthine => Xanthosine 5'-phosphate. Xanthosine 5'-phosphate + Diphosphate <=> Xanthine + 5-Phospho-alpha-D-ribose 1-diphosphate (R02142, EC 2.4.2.8). Catalysed by hypoxanthine phosphoribosyltransferase: hpt.
* Xanthosine <=> Xanthine. Xanthosine + Orthophosphate <=> Xanthine + alpha-D-Ribose 1-phosphate (R02297, EC 2.4.2.1). Catalysed by purine-nucleoside phosphorylase: deoD.
* ATP => dATP. ATP + Formate <=> dATP + CO2 + H2O (R11634, EC 1.1.98.6). Catalysed by ribonucleoside-triphosphate reductase (formate): C4N17_05810.
* GTP => dGTP. GTP + Formate <=> dGTP + CO2 + H2O (R11633, EC 1.1.98.6). Catalysed by ribonucleoside-triphosphate reductase (formate): C4N17_05810.
* UTP => UMP. UTP + H2O <=> UMP + Diphosphate (R00662, EC 3.6.1.-). Catalysed by nucleoside triphosphate pyrophosphatase: maf.
* UTP => dUTP. UTP + Formate <=> dUTP + CO2 + H2O (R11635, EC 1.1.98.6). Catalysed by ribonucleoside-triphosphate reductase (formate): C4N17_05810.
* CTP => CMP. CTP + H2O <=> CMP + Diphosphate (R00515, EC 3.6.1.-). Catalysed by nucleoside triphosphate pyrophosphatase: maf.
* CTP => dCTP. CTP + Formate <=> dCTP + CO2 + H2O (R11636, EC 1.1.98.6). Catalysed by ribonucleoside-triphosphate reductase (formate): C4N17_05810.
* Deoxyinosine <=> Hypoxanthine. Deoxyinosine + Orthophosphate <=> Hypoxanthine + 2-Deoxy-D-ribose 1-phosphate (R02748, EC 2.4.2.1). Catalysed by purine-nucleoside phosphorylase: deoD.
* dAMP <=> dADP. ATP + dAMP <=> ADP + dADP (R01547, EC 2.7.4.3). Catalysed by adenylate kinase: C4N17_02510.
* Deoxyadenosine <=> Adenine. Deoxyadenosine + Orthophosphate <=> Adenine + 2-Deoxy-D-ribose 1-phosphate (R02557, EC 2.4.2.1). Catalysed by purine-nucleoside phosphorylase: deoD.
